bin3.mdl (vicru93/Community-scale-metabolic-modelling-in-AD): Cysteine and methionine metabolism
Organism: an organism or community that the file does not name
5 reactions.
The model file names no subsystems; reactions are grouped by the subsystem or pathway that their identifiers have in BiGG, VMH, KEGG or MetaCyc, so a group may be only a fragment of its pathway.

1. 5-Methyltetrahydrofolate:L-homocysteine S-methyltransferase, EC 2.1.1.13
   L-Methionine + Tetrahydrofolate => Homocysteine + 5-Methyltetrahydrofolate  (cytosol)

2. S-Adenosyl-L-homocysteine hydrolase, EC 3.3.1.1
   H2O + S-Adenosyl-homocysteine => Homocysteine + Adenosine  (cytosol)

3. S-adenosyl-L-methionine methylthioadenosine-lyase (1-aminocyclopropane-1-carboxylate-forming), EC 4.4.1.14
   5-Methylthioadenosine + H+ + 1-Aminocyclopropane-1-carboxylate => S-Adenosyl-L-methionine  (cytosol)

4. S-adenosyl-L-methionine carboxy-lyase [(5-deoxy-5-adenosyl)(3-aminopropyl)methylsulfonium-forming], EC 4.1.1.50
   S-Adenosyl-L-methionine + H+ => CO2 + S-Adenosylmethioninamine  (cytosol)

5. S-Adenosylmethioninamine:putrescine 3-aminopropyltransferase, EC 2.5.1.16
   S-Adenosylmethioninamine + Putrescine => H+ + 5-Methylthioadenosine + Spermidine  (cytosol)